AGORA2 Enterococcus faecium UAA714: Glyoxylate and dicarboxylate metabolism
Organism: Enterococcus faecium UAA714
3 reactions and 2 genes.

1. lacaldehyde reductase (S-propane-1,2-diol forming) (LCARS), EC 1.1.1.77
   H+ + (S)-lactaldehyde + NADH ⇌ (S)-propane-1,2-diol + NAD+  (cytosol)
   Genes: SIW_RS04635

2. tartronate semialdehyde reductase irreversible (TRSAR)
   2-Hydroxy-3-oxopropanoate + H+ + NADH → D-glycerate + NAD+  (cytosol)
   Genes: SIW_RS16790

3. tartronate semialdehyde reductase, NADP (TRSARry), EC 1.1.1.60
   2-Hydroxy-3-oxopropanoate + H+ + NADPH ⇌ D-glycerate + NADP+  (cytosol)
   Genes: SIW_RS16790